Psychrobacter_sp_S38_bc33_testmultiplegenomes (TheMEMOLab/SalmonMicrobialGenomeAtlas_SMGA): Alanine and aspartate metabolism
Organism: an organism or community that the file does not name
6 reactions and 10 genes.

1. Alanine Racemase (ALAR), EC 5.1.1.1
   L-alanine <=> D-alanine  (cytosol)
   Genes: Psychrobacter_sp._S38_bc33__testmultiplegenomes.RAST.CDS.2729

2. D-alanine--D-alanine ligase (EC 6.3.2.4) (ALAALA)
   2 D-alanine + ATP => ADP + D-Alanyl-D-alanine + H+ + phosphate  (cytosol)
   Genes: Psychrobacter_sp._S38_bc33__testmultiplegenomes.RAST.CDS.626

3. L-Asparagine Amidohydrolase / Cyanoamino Acid Metabolism / Nitrogen Metabolism Ec:3.5.1.1 Ec:3.5.1.38 (r0127)
   L-asparagine + H2O => L-aspartate + Ammonium  (cytosol)
   Genes: Psychrobacter_sp._S38_bc33__testmultiplegenomes.RAST.CDS.2048

4. Argininosuccinate Synthase (ARGSS), EC 6.3.4.5
   L-aspartate + ATP + L-citrulline => AMP + N(omega)-(L-Arginino)succinate + H+ + Diphosphate  (cytosol)
   Genes: Psychrobacter_sp._S38_bc33__testmultiplegenomes.RAST.CDS.457

5. Argininosuccinate Lyase (ARGSL), EC 4.3.2.1
   N(omega)-(L-Arginino)succinate <=> L-arginine + Fumarate  (cytosol)
   Genes: Psychrobacter_sp._S38_bc33__testmultiplegenomes.RAST.CDS.1204

6. Aspartate Transaminase (ASPTA), EC 2.6.1.1
   2-Oxoglutarate + L-aspartate <=> L-glutamate + Oxaloacetate  (cytosol)
   Genes: Psychrobacter_sp._S38_bc33__testmultiplegenomes.RAST.CDS.2290 or Psychrobacter_sp._S38_bc33__testmultiplegenomes.RAST.CDS.2315 or (Psychrobacter_sp._S38_bc33__testmultiplegenomes.RAST.CDS.1717 or Psychrobacter_sp._S38_bc33__testmultiplegenomes.RAST.CDS.218 or Psychrobacter_sp._S38_bc33__testmultiplegenomes.RAST.CDS.2169)